Model Exported from COBRA Toolbox (emilpaulitz/PCM): MetaCyc:superoxide radicals degradation
Organism: an organism or community that the file does not name
3 reactions and 1 gene.

reaction | equation | compartment | EC | gene rule | PMID
R00009: hydrogen-peroxide:hydrogen-peroxide oxidoreductase | 2 Hydrogen peroxide + 0.447505 prot_standard -> 2 H2O, water + O2, oxygen | chloroplast | 1.11.1.21, 1.11.1.6 | - | -
R00275_REV: superoxide:superoxide oxidoreductase (reversible) | O2, oxygen + Hydrogen peroxide + 5.09417e-05 prot_G00435 -> 2 H+, proton + 2 Superoxide | chloroplast | 1.15.1.1 | ATSus_1_2G27420 | -
R00275: superoxide:superoxide oxidoreductase | 2 H+, proton + 2 Superoxide + 5.09417e-05 prot_G00435 -> O2, oxygen + Hydrogen peroxide | chloroplast | 1.15.1.1 | ATSus_1_2G27420 | -